Glycosylphosphatidylinositol (GPI)-anchor biosynthesis in Homo sapiens
Subsystem of blankName (QuantitativeBiology/ai-hackathon-humangem), a genome-scale metabolic model of Homo sapiens. It holds 31 reactions and 28 genes.

- dolichyl-phosphate + H+ + O-D-mannosylprotein <=> [protein]-L-serine + dolichyl-phosphate-D-mannose in the cytosol. dolichyl-beta-D-mannosyl-phosphate:protein-serine O-D-mannosyltransferase (EC 2.4.1.109), encoded by POMT2 or POMT1.
- PI pool + UDP-N-acetylglucosamine => H+ + N-acetyl-D-glucosaminylphosphatidylinositol + UDP in the cytosol. MAR08379 (EC 2.4.1.198), encoded by (PIGQ and PIGH and PIGC and PIGA) or HERC3 or PYURF or PIGP or PIGY.
- H2O + N-acetyl-D-glucosaminylphosphatidylinositol => 6-(alpha-D-glucosaminyl)-1-phosphatidyl-1D-myo-inositol + acetate in the cytosol. MAR08380 (EC 3.5.1.89), encoded by PIGL.
- 6-(alpha-D-glucosaminyl)-1-phosphatidyl-1D-myo-inositol + palmitoyl-CoA => CoA + glucosaminyl-acylphosphatidylinositol in the cytosol. MAR08381 (EC 2.3.-.-), encoded by PIGW.
- PI pool + UDP-N-acetylglucosamine => H+ + N-acetyl-D-glucosaminylphosphatidylinositol + UDP in the endoplasmic reticulum. MAR07185 (EC 2.4.1.198), encoded by (PIGQ and PIGH and PIGC and PIGA) or HERC3 or PYURF or PIGP or PIGY.
- H2O + N-acetyl-D-glucosaminylphosphatidylinositol => 6-(alpha-D-glucosaminyl)-1-phosphatidyl-1D-myo-inositol + acetate in the endoplasmic reticulum. MAR07186 (EC 3.5.1.89), encoded by PIGL.
- 6-(alpha-D-glucosaminyl)-1-phosphatidyl-1D-myo-inositol + H2O => 6-(alpha-D-glucosaminyl)-1D-myo-inositol + 2 H+ + phosphatidate-LD-PI pool in the endoplasmic reticulum. glycoprotein-phosphatidylinositol phosphatidohydrolase (EC 3.1.4.50), encoded by GPLD1.
- 6-(alpha-D-glucosaminyl)-1-phosphatidyl-1D-myo-inositol + palmitoyl-CoA => CoA + glucosaminyl-acylphosphatidylinositol in the endoplasmic reticulum. MAR07187 (EC 2.3.-.-), encoded by PIGW.
- dolichyl-phosphate-D-mannose + glucosaminyl-acylphosphatidylinositol => dolichyl-phosphate + H+ + mgacpail heparan sulfate in the endoplasmic reticulum. MAR08383 (EC 2.4.1.-), encoded by PIGM and PIGX.
- dolichyl-phosphate-D-mannose + mgacpail heparan sulfate => dolichyl-phosphate + H+ + m2gacpail heparan sulfate in the endoplasmic reticulum. MAR08384 (EC 2.4.1.-), encoded by PIGV.
- dolichyl-phosphate-D-mannose + m2gacpail heparan sulfate => dolichyl-phosphate + H+ + m3gacpail heparan sulfate in the endoplasmic reticulum. MAR08385 (EC 2.4.1.-), encoded by PIGB.
- m3gacpail heparan sulfate + PE-LD pool => 1,2-diacylglycerol-LD-PE pool + em3gacpail heparan sulfate in the endoplasmic reticulum. MAR08393, encoded by PIGF or PIGO or PIGG.
- em3gacpail heparan sulfate + PE-LD pool => 1,2-diacylglycerol-LD-PE pool + emem2gacpail heparan sulfate in the endoplasmic reticulum. MAR08395, encoded by PIGF or PIGG.
- emem2gacpail heparan sulfate + PE-LD pool => 1,2-diacylglycerol-LD-PE pool + gpi heparan sulfate in the endoplasmic reticulum. MAR08399 (EC 2.7.-.-), encoded by PIGN.
- glycophosphatidylinositol-(GPI)-anchored-protein-precursor + gpi heparan sulfate => gpi_prot heparan sulfate + gpi_sig in the endoplasmic reticulum. MAR08404, encoded by PIGS and PIGU and PIGT and PIGK and GPAA1.
- gpi_prot heparan sulfate + H2O => dgpi_prot heparan sulfate + H+ + palmitate in the endoplasmic reticulum. MAR08405 (EC 3.1.-.-), encoded by PGAP1.
- em3gacpail heparan sulfate + PE-LD pool => 1,2-diacylglycerol-LD-PE pool + em2emgacpail heparan sulfate in the endoplasmic reticulum. MAR08397 (EC 2.7.-.-), encoded by PIGN.
- dolichyl-phosphate-D-mannose + em2emgacpail heparan sulfate => dolichyl-phosphate + H+ + mem2emgacpail heparan sulfate in the endoplasmic reticulum. MAR08390 (EC 2.4.1.-), encoded by PIGZ.
- glycophosphatidylinositol-(GPI)-anchored-protein-precursor + mem2emgacpail heparan sulfate => gpi_sig + mem2emgacpail_prot heparan sulfate in the endoplasmic reticulum. MAR08407, encoded by PIGS and PIGU and PIGT and PIGK and GPAA1.
- em2emgacpail heparan sulfate + PE-LD pool => 1,2-diacylglycerol-LD-PE pool + gpi heparan sulfate in the endoplasmic reticulum. MAR08398, encoded by PIGF or PIGG.
- em2emgacpail heparan sulfate + glycophosphatidylinositol-(GPI)-anchored-protein-precursor => em2emgacpail_prot heparan sulfate + gpi_sig in the endoplasmic reticulum. MAR08402, encoded by PIGS and PIGU and PIGT and PIGK and GPAA1.
- em2emgacpail_prot heparan sulfate + H2O => dem2emgacpail_prot heparan sulfate + H+ + palmitate in the endoplasmic reticulum. MAR08403 (EC 3.1.-.-), encoded by PGAP1.
- m3gacpail heparan sulfate + PE-LD pool => 1,2-diacylglycerol-LD-PE pool + m2emgacpail heparan sulfate in the endoplasmic reticulum. MAR08394 (EC 2.7.-.-), encoded by PIGN.
- dolichyl-phosphate-D-mannose + m2emgacpail heparan sulfate => dolichyl-phosphate + H+ + m3emgacpail heparan sulfate in the endoplasmic reticulum. MAR08389 (EC 2.4.1.-), encoded by PIGZ.
- m3emgacpail heparan sulfate + PE-LD pool => 1,2-diacylglycerol-LD-PE pool + mem2emgacpail heparan sulfate in the endoplasmic reticulum. MAR08401, encoded by PIGF or PIGO or PIGG.
- m2emgacpail heparan sulfate + PE-LD pool => 1,2-diacylglycerol-LD-PE pool + em2emgacpail heparan sulfate in the endoplasmic reticulum. MAR08396, encoded by PIGF or PIGO or PIGG.
- glycophosphatidylinositol-(GPI)-anchored-protein-precursor + m3gacpail heparan sulfate => gpi_sig + m3gacpail_prot heparan sulfate in the endoplasmic reticulum. MAR08406, encoded by PIGS and PIGU and PIGT and PIGK and GPAA1.
- m2gacpail heparan sulfate + PE-LD pool => 1,2-diacylglycerol-LD-PE pool + memgacpail heparan sulfate in the endoplasmic reticulum. MAR08392 (EC 2.7.-.-), encoded by PIGN.
- dolichyl-phosphate-D-mannose + memgacpail heparan sulfate => dolichyl-phosphate + H+ + m2emgacpail heparan sulfate in the endoplasmic reticulum. MAR08388 (EC 2.4.1.-), encoded by PIGB.
- mgacpail heparan sulfate + PE-LD pool => 1,2-diacylglycerol-LD-PE pool + emgacpail heparan sulfate in the endoplasmic reticulum. MAR08391 (EC 2.7.-.-), encoded by PIGN.
- dolichyl-phosphate-D-mannose + emgacpail heparan sulfate => dolichyl-phosphate + H+ + memgacpail heparan sulfate in the endoplasmic reticulum. MAR08387 (EC 2.4.1.-), encoded by PIGV.

Genes: GPLD1, POMT2, POMT1, PIGQ, PIGH, PIGC, PIGA, HERC3, PYURF, PIGP, PIGY, PIGL, PIGW, PIGM, PIGX, PIGV, PIGB, PIGZ, PIGN, PIGF, PIGO, PIGG, PIGS, PIGU, PIGT, PIGK, GPAA1, PGAP1